Pentose phosphate pathway in Clostridium botulinum A str ATCC 3502
Subsystem of EMBL GEMs Clostridium botulinum A str ATCC 3502, a genome-scale metabolic model of Clostridium botulinum A str ATCC 3502. It holds 9 reactions and 11 genes.
The model file names no subsystems; reactions are grouped by the subsystem or pathway that their identifiers have in BiGG, VMH, KEGG or MetaCyc, so a group may be only a fragment of its pathway.

1. 2-dehydro-3-deoxy-phosphogluconate aldolase (EDA), EC 4.1.2.55
   2-Dehydro-3-deoxy-D-gluconate 6-phosphate -> Glyceraldehyde 3-phosphate + Pyruvate  (cytosol)
   Genes: YP_001252835.1

2. Transaldolase (TALA), EC 2.2.1.2
   Glyceraldehyde 3-phosphate + Sedoheptulose 7-phosphate <-> D-Erythrose 4-phosphate + D-Fructose 6-phosphate  (cytosol)
   Genes: YP_001253814.1 or YP_001254650.1 or YP_001255892.1

3. Transketolase (TKT2), EC 2.2.1.1
   D-Erythrose 4-phosphate + D-Xylulose 5-phosphate <-> D-Fructose 6-phosphate + Glyceraldehyde 3-phosphate  (cytosol)
   Genes: YP_001255875.1 and YP_001255876.1

4. Transketolase (TKT1), EC 2.2.1.1
   Alpha-D-Ribose 5-phosphate + D-Xylulose 5-phosphate <-> Glyceraldehyde 3-phosphate + Sedoheptulose 7-phosphate  (cytosol)
   Genes: YP_001255875.1 and YP_001255876.1

5. Phosphofructokinase (s7p) (PFK_3), EC 2.7.1.11
   ATP + Sedoheptulose 7-phosphate -> ADP + H+ + Sedoheptulose 1,7-bisphosphate  (cytosol)
   Genes: YP_001255855.1

6. Sedoheptulose-bisphosphatase (SBP), EC 3.1.3.37
   H2O + Sedoheptulose 1,7-bisphosphate -> Phosphate + Sedoheptulose 7-phosphate  (cytosol)
   Genes: YP_001255113.1

7. Glucose 6 phosphate isomerase (G6PI), EC 5.3.1.9
   D-Glucose 6-phosphate <-> Beta D glucose 6 phosphate  (cytosol)
   Genes: YP_001255764.1

8. Ribose-5-phosphate isomerase (RPI), EC 5.3.1.6
   Alpha-D-Ribose 5-phosphate <-> D-Ribulose 5-phosphate  (cytosol)
   Genes: YP_001252691.1

9. Ribulose 5-phosphate 3-epimerase (RPE), EC 5.1.3.1
   D-Ribulose 5-phosphate <-> D-Xylulose 5-phosphate  (cytosol)
   Genes: YP_001254997.1

Genes: YP_001252835.1, YP_001255764.1, YP_001255855.1, YP_001254997.1, YP_001252691.1, YP_001255113.1, YP_001253814.1, YP_001254650.1, YP_001255892.1, YP_001255875.1, YP_001255876.1